A KEGG organism pathway
Organism: Companilactobacillus heilongjiangensis (Prokaryotes > Bacteria > Bacilli > Companilactobacillus)
Genes are placed on KEGG's reference pathway by orthology. The organism may not use every step.

Reaction sequence 1:
1) alpha-D-Glucose => alpha-D-Glucose 6-phosphate. ATP + alpha-D-Glucose <=> ADP + alpha-D-Glucose 6-phosphate (R01786, EC 2.7.1.2). Catalysed by glucokinase: JP39_07130.
2) alpha-D-Glucose 6-phosphate <=> D-Fructose 6-phosphate (R13199, EC 5.3.1.9). Catalysed by glucose-6-phosphate isomerase: pgi (JP39_03630).
3) D-Fructose 6-phosphate => D-Fructose 1,6-bisphosphate. ATP + D-Fructose 6-phosphate <=> ADP + D-Fructose 1,6-bisphosphate (R00756, EC 2.7.1.11). Catalysed by 6-phosphofructokinase 1: JP39_05380.
4) D-Fructose 1,6-bisphosphate <=> Glycerone phosphate + D-Glyceraldehyde 3-phosphate (R01068, EC 4.1.2.13). Catalysed by fructose-bisphosphate aldolase, class II: JP39_08810, JP39_10900.
5) Glycerone phosphate <=> D-Glyceraldehyde 3-phosphate. D-Glyceraldehyde 3-phosphate <=> Glycerone phosphate (R01015, EC 5.3.1.1). Catalysed by triosephosphate isomerase (TIM): tpiA (JP39_07860).
6) D-Glyceraldehyde 3-phosphate <=> 3-Phospho-D-glyceroyl phosphate. D-Glyceraldehyde 3-phosphate + Orthophosphate + NAD+ <=> 3-Phospho-D-glyceroyl phosphate + NADH + H+ (R01061, EC 1.2.1.12). Catalysed by glyceraldehyde 3-phosphate dehydrogenase (phosphorylating): JP39_06300, JP39_07870.
7) 3-Phospho-D-glyceroyl phosphate <=> 3-Phospho-D-glycerate. ATP + 3-Phospho-D-glycerate <=> ADP + 3-Phospho-D-glyceroyl phosphate (R01512, EC 2.7.2.3). Catalysed by phosphoglycerate kinase: JP39_07865.
8) 3-Phospho-D-glycerate <=> 2-Phospho-D-glycerate. 2-Phospho-D-glycerate <=> 3-Phospho-D-glycerate (R01518, EC 5.4.2.11). Catalysed by 2,3-bisphosphoglycerate-dependent phosphoglycerate mutase: JP39_02340, gpmA (JP39_09565).
9) 2-Phospho-D-glycerate <=> Phosphoenolpyruvate. 2-Phospho-D-glycerate <=> Phosphoenolpyruvate + H2O (R00658, EC 4.2.1.11). Catalysed by enolase 1/2/3: eno (JP39_07855).
10) Phosphoenolpyruvate => Pyruvate. ATP + Pyruvate <=> ADP + Phosphoenolpyruvate (R00200, EC 2.7.1.40). Catalysed by pyruvate kinase: JP39_05385.

Reaction sequence 2:
1) beta-D-Glucose 6-phosphate => D-Glucono-1,5-lactone 6-phosphate. beta-D-Glucose 6-phosphate + NADP+ <=> D-Glucono-1,5-lactone 6-phosphate + NADPH + H+ (R02736, EC 1.1.1.363, 1.1.1.49). Catalysed by glucose-6-phosphate 1-dehydrogenase: JP39_02675. Alternatively: beta-D-Glucose 6-phosphate + NAD+ <=> D-Glucono-1,5-lactone 6-phosphate + NADH + H+ (R10907, EC 1.1.1.363). Catalysed by glucose-6-phosphate 1-dehydrogenase: JP39_02675.
2) D-Glucono-1,5-lactone 6-phosphate => 6-Phospho-D-gluconate. D-Glucono-1,5-lactone 6-phosphate + H2O <=> 6-Phospho-D-gluconate (R02035, EC 3.1.1.31). Catalysed by 6-phosphogluconolactonase: JP39_08180.
3) 6-Phospho-D-gluconate => D-Ribulose 5-phosphate. 6-Phospho-D-gluconate + NADP+ <=> D-Ribulose 5-phosphate + CO2 + NADPH + H+ (R01528, EC 1.1.1.44). Catalysed by 6-phosphogluconate dehydrogenase: JP39_01070, JP39_07215. Alternatively: 6-Phospho-D-gluconate + NAD+ <=> D-Ribulose 5-phosphate + CO2 + NADH + H+ (R10221, EC 1.1.1.343). Catalysed by 6-phosphogluconate dehydrogenase: JP39_01070, JP39_07215.

Reaction sequence 3:
1) L-Serine => O-Acetyl-L-serine. L-Serine + Acetyl-CoA <=> O-Acetyl-L-serine + CoA (R00586, EC 2.3.1.30). Catalysed by serine O-acetyltransferase: JP39_08605.
2) O-Acetyl-L-serine + Hydrogen sulfide => L-Cysteine. O-Acetyl-L-serine + Hydrogen sulfide <=> L-Cysteine + Acetate (R00897, EC 2.5.1.47). Catalysed by cysteine synthase: JP39_08610.

Reaction sequence 4:
1) Acetyl-CoA <=> Acetyl phosphate. Acetyl-CoA + Orthophosphate <=> CoA + Acetyl phosphate (R00230, EC 2.3.1.8). Catalysed by phosphate acetyltransferase: eutD (JP39_03095).
2) Acetyl phosphate <=> Acetate. ATP + Acetate <=> ADP + Acetyl phosphate (R00315, EC 2.7.2.1). Catalysed by acetate kinase: JP39_03210, JP39_11955, JP39_12030.

Reaction sequence 5 (genes listed for only part of it):
1) beta-D-Glucose 6-phosphate => D-Glucono-1,5-lactone 6-phosphate. Reaction R02736 (JP39_02675), as in step 1 of reaction sequence 2. Alternatively: Reaction R10907 (JP39_02675), as in step 1 of reaction sequence 2.
2) D-Glucono-1,5-lactone 6-phosphate => 6-Phospho-D-gluconate. Reaction R02035 (JP39_08180), as in step 2 of reaction sequence 2.
3) 6-Phospho-D-gluconate => D-Ribulose 5-phosphate. Reaction R01528 (JP39_01070, JP39_07215), as in step 3 of reaction sequence 2. Alternatively: Reaction R10221 (JP39_01070, JP39_07215), as in step 3 of reaction sequence 2.
4) D-Ribulose 5-phosphate <=> D-Xylulose 5-phosphate (R01529, EC 5.1.3.1). Catalysed by ribulose-phosphate 3-epimerase: JP39_03570, JP39_06950.
5) From the product of step 3: D-Ribulose 5-phosphate <=> D-Ribose 5-phosphate. D-Ribose 5-phosphate <=> D-Ribulose 5-phosphate (R01056, EC 5.3.1.6). Catalysed by ribose 5-phosphate isomerase A: JP39_02385, JP39_11580; ribose 5-phosphate isomerase B: JP39_03575.
6) D-Ribose 5-phosphate + D-Xylulose 5-phosphate <=> Sedoheptulose 7-phosphate + D-Glyceraldehyde 3-phosphate. Reaction R01641. No gene is listed for this step.
7) Sedoheptulose 7-phosphate + D-Glyceraldehyde 3-phosphate <=> D-Erythrose 4-phosphate + D-Fructose 6-phosphate. Reaction R08575. No gene is listed for this step.
8) D-Erythrose 4-phosphate + D-Xylulose 5-phosphate <=> D-Fructose 6-phosphate + D-Glyceraldehyde 3-phosphate. Reaction R01067. No gene is listed for this step.
9) D-Fructose 6-phosphate <=> alpha-D-Glucose 6-phosphate. Reaction R13199 (pgi), as in step 2 of reaction sequence 1.
10) alpha-D-Glucose 6-phosphate <=> beta-D-Glucose 6-phosphate (R02739, EC 5.3.1.9). Catalysed by glucose-6-phosphate isomerase: pgi.

Reaction sequence 6 (genes listed for only part of it):
1) 3-Phospho-D-glycerate => 3-Phosphonooxypyruvate. 3-Phospho-D-glycerate + NAD+ <=> 3-Phosphonooxypyruvate + NADH + H+ (R01513, EC 1.1.1.95). Catalysed by D-3-phosphoglycerate dehydrogenase / 2-oxoglutarate reductase: JP39_01375, JP39_06735.
2) 3-Phosphonooxypyruvate => O-Phospho-L-serine. O-Phospho-L-serine + 2-Oxoglutarate <=> 3-Phosphonooxypyruvate + L-Glutamate (R04173, EC 2.6.1.52). Catalysed by phosphoserine aminotransferase: JP39_06740.
3) O-Phospho-L-serine => L-Serine. Reaction R00582. No gene is listed for this step.

Further reactions:
- Fumarate <=> (S)-Malate. (S)-Malate <=> Fumarate + H2O (R01082, EC 4.2.1.2). Catalysed by fumarate hydratase, class II: JP39_02135.
- Crotonoyl-CoA <=> (S)-3-Hydroxybutanoyl-CoA. (S)-3-Hydroxybutanoyl-CoA <=> Crotonoyl-CoA + H2O (R03026, EC 4.2.1.150). Catalysed by short-chain-enoyl-CoA hydratase: JP39_00190.
- Acetoacetyl-CoA <=> Acetyl-CoA. 2 Acetyl-CoA <=> CoA + Acetoacetyl-CoA (R00238, EC 2.3.1.9). Catalysed by acetyl-CoA C-acetyltransferase: JP39_08770.
- (R)-3-Hydroxybutanoyl-CoA <=> Crotonoyl-CoA. (R)-3-Hydroxybutanoyl-CoA <=> Crotonoyl-CoA + H2O (R03027, EC 4.2.1.55). Catalysed by 3-hydroxybutyryl-CoA dehydratase: JP39_00185.
- D-Erythrose 4-phosphate + Glycerone phosphate => Sedoheptulose 1,7-bisphosphate. Sedoheptulose 1,7-bisphosphate <=> Glycerone phosphate + D-Erythrose 4-phosphate (R01829, EC 4.1.2.13). Catalysed by fructose-bisphosphate aldolase, class II: JP39_08810, JP39_10900.
- Glycine => L-Serine. 5,10-Methylenetetrahydrofolate + Glycine + H2O <=> Tetrahydrofolate + L-Serine (R00945, EC 2.1.2.1). Catalysed by glycine hydroxymethyltransferase: glyA (JP39_04280).
- Glycine => Ammonia. Glycine + Tetrahydrofolate + NAD+ <=> 5,10-Methylenetetrahydrofolate + Ammonia + CO2 + NADH + H+ (R01221, EC 1.4.1.27). Catalysed by dihydrolipoyl dehydrogenase: JP39_04830.
- Formate + Tetrahydrofolate => 10-Formyltetrahydrofolate. Tetrahydrofolate + Formate + ATP <=> ADP + Orthophosphate + 10-Formyltetrahydrofolate (R00943, EC 6.3.4.3). Catalysed by formate--tetrahydrofolate ligase: JP39_05755.
- 10-Formyltetrahydrofolate => 5,10-Methenyltetrahydrofolate. 5,10-Methenyltetrahydrofolate + H2O <=> 10-Formyltetrahydrofolate + H+ (R01655, EC 3.5.4.9). Catalysed by methylenetetrahydrofolate dehydrogenase (NADP+) / methenyltetrahydrofolate cyclohydrolase: JP39_07025.
- 5,10-Methenyltetrahydrofolate => 5,10-Methylenetetrahydrofolate. 5,10-Methylenetetrahydrofolate + NADP+ <=> 5,10-Methenyltetrahydrofolate + NADPH (R01220, EC 1.5.1.5). Catalysed by methylenetetrahydrofolate dehydrogenase (NADP+) / methenyltetrahydrofolate cyclohydrolase: JP39_07025.
- 2-Dehydro-3-deoxy-D-gluconate => 2-Dehydro-3-deoxy-6-phospho-D-gluconate. ATP + 2-Dehydro-3-deoxy-D-gluconate <=> ADP + 2-Dehydro-3-deoxy-6-phospho-D-gluconate (R01541, EC 2.7.1.45). Catalysed by 2-dehydro-3-deoxygluconokinase: JP39_00335.
- Dihydrolipoylprotein => Lipoylprotein. Dihydrolipoylprotein + NAD+ <=> Lipoylprotein + NADH + H+ (R03815, EC 1.8.1.4). Catalysed by dihydrolipoyl dehydrogenase: JP39_04830.
- D-Ribose 5-phosphate <=> 5-Phospho-alpha-D-ribose 1-diphosphate. ATP + D-Ribose 5-phosphate <=> AMP + 5-Phospho-alpha-D-ribose 1-diphosphate (R01049, EC 2.7.6.1). Catalysed by ribose-phosphate pyrophosphokinase: JP39_01000, JP39_01625.
- Pyruvate => Acetyl-CoA. Pyruvate + CoA + NAD+ <=> Acetyl-CoA + CO2 + NADH + H+ (R00209, EC 1.2.1.104). Catalysed by pyruvate dehydrogenase E1 component subunit alpha: JP39_04815; pyruvate dehydrogenase E1 component subunit beta: JP39_04820; dihydrolipoyl dehydrogenase: JP39_04830; pyruvate dehydrogenase E2 component (dihydrolipoyllysine-residue acetyltransferase): JP39_04825.
- Crotonoyl-CoA => Butanoyl-CoA. Butanoyl-CoA + NAD+ <=> Crotonoyl-CoA + NADH + H+ (R01171, EC 1.3.1.44). Catalysed by enoyl-[acyl-carrier protein] reductase / trans-2-enoyl-CoA reductase (NAD+): JP39_00205.
- 2-Oxoglutarate => Succinyl-CoA. 2-Oxoglutarate + CoA + NAD+ <=> Succinyl-CoA + CO2 + NADH + H+ (R08549, EC 1.2.1.105). Catalysed by dihydrolipoyl dehydrogenase: JP39_04830.
- alpha-D-Glucose 6-phosphate <=> beta-D-Fructose 6-phosphate (R02740, EC 5.3.1.9). Catalysed by glucose-6-phosphate isomerase: pgi.
- L-Serine => Ammonia + Pyruvate. L-Serine <=> Pyruvate + Ammonia (R00220, EC 4.3.1.17, 4.3.1.19). Catalysed by L-serine dehydratase: JP39_10175, JP39_10180; threonine dehydratase: JP39_10190.
- Ammonia => Carbamoyl phosphate. ATP + Ammonia + HCO3- <=> ADP + Carbamoyl phosphate + H2O (R00150, EC 2.7.2.2). Catalysed by carbamate kinase: JP39_07455.
- D-Gluconic acid => 6-Phospho-D-gluconate. ATP + D-Gluconic acid <=> ADP + 6-Phospho-D-gluconate (R01737, EC 2.7.1.12). Catalysed by gluconokinase: JP39_03895.

Name of this pathway: Carbon metabolism - Companilactobacillus heilongjiangensis
KEGG pathway lhi01200
Class: Pathway map

Modules complete in this genome:
- Cysteine biosynthesis, serine => cysteine (M00021)
- Glycolysis, core module involving three-carbon compounds (M00002)
- PRPP biosynthesis, ribose-5P => PRPP (M00005)
- Pentose phosphate pathway, oxidative phase, glucose-6P => ribulose-5P (M00006)
- Glycolysis (Embden-Meyerhof pathway), glucose => pyruvate (M00001)
- Phosphate acetyltransferase-acetate kinase pathway, acetyl-CoA => acetate (M00579)
- Pyruvate oxidation, pyruvate => acetyl-CoA (M00307)
